L-serine biosynthesis II in an organism or community that the file does not name
Subsystem of MAG1 (Sahak212/metabolic_models), a genome-scale metabolic model of an organism or community that the file does not name. It holds 5 reactions and 2 genes.

1. L-Serine:pyruvate aminotransferase (rxn00422_c0), EC 2.6.1.51
   Pyruvate + L-Serine <-> L-Alanine + Hydroxypyruvate  (cytosol)
   Genes: gnl_Prokka_MAG1_2_1265429_1264353
   KEGG R00585; MetaNetX MNXR104504

2. L-Serine:glyoxylate aminotransferase (rxn00424_c0), EC 2.6.1.45
   Glyoxalate + L-Serine <-> Glycine + Hydroxypyruvate  (cytosol)
   Genes: gnl_Prokka_MAG1_2_1265429_1264353
   KEGG R00588; MetaNetX MNXR104361

3. D-Glycerate:NAD+ 2-oxidoreductase (rxn01011_c0), EC 1.1.1.81
   NAD + Glycerate <-> H+ + NADH + Hydroxypyruvate  (cytosol)
   Genes: gnl_Prokka_MAG1_2_1617006_1618583
   KEGG R01388; MetaNetX MNXR100325

4. D-Glycerate:NADP+ 2-oxidoreductase (rxn01013_c0), EC 1.1.1.81
   NADP + Glycerate <-> H+ + NADPH + Hydroxypyruvate  (cytosol)
   Genes: gnl_Prokka_MAG1_2_1617006_1618583
   KEGG R01392; MetaNetX MNXR100336

5. D-Glycerate-3-phosphate phosphohydrolase (rxn01099_c0), EC 3.1.3.38
   H2O + 3-Phosphoglycerate -> Phosphate + Glycerate  (cytosol)
   KEGG R01511; MetaNetX MNXR107034